AAA044O16Balanced (celawson87/reverseEcology): Reactions with no subsystem
Organism: an organism or community that the file does not name
6 reactions and 11 genes.

1. Spermidine-ABC transport (rxn05175), EC 3.6.3.31
   ATP [cytoplasm] + H2O [cytoplasm] + Spermidine [extracellular] → ADP [cytoplasm] + H+ [cytoplasm] + Phosphate [cytoplasm] + Spermidine [cytoplasm]
   Genes: AAA044O16_AnnotatedGenome.CDS.2402 and (AAA044O16_AnnotatedGenome.CDS.2178 or AAA044O16_AnnotatedGenome.CDS.2674) and AAA044O16_AnnotatedGenome.CDS.2403 and AAA044O16_AnnotatedGenome.CDS.2175 and AAA044O16_AnnotatedGenome.CDS.2176 and AAA044O16_AnnotatedGenome.CDS.2177 and AAA044O16_AnnotatedGenome.CDS.2404

2. cadmium transport out via ABC system (rxn05516), EC 3.6.3.3, 3.6.3.46, 3.A.3.-.-
   ATP [cytoplasm] + H2O [cytoplasm] + Cd2+ [cytoplasm] → ADP [cytoplasm] + H+ [cytoplasm] + Phosphate [cytoplasm] + Cd2+ [extracellular]
   Genes: AAA044O16_AnnotatedGenome.CDS.1996 or AAA044O16_AnnotatedGenome.CDS.1821

3. cytosine transport in via proton symport (rxn05527)
   H+ [extracellular] + Cytosine [extracellular] ⇌ H+ [cytoplasm] + Cytosine [cytoplasm]
   Genes: AAA044O16_AnnotatedGenome.CDS.2516

4. Mercury (Hg+2) ABC transporter (rxn10343)
   ATP [cytoplasm] + H2O [cytoplasm] + Hg2+ [cytoplasm] → ADP [cytoplasm] + H+ [cytoplasm] + Phosphate [cytoplasm] + Hg2+ [extracellular]
   Genes: AAA044O16_AnnotatedGenome.CDS.1996 or AAA044O16_AnnotatedGenome.CDS.1821

5. Lead (Pb+2) ABC transporter (rxn10344)
   ATP [cytoplasm] + H2O [cytoplasm] + Pb [cytoplasm] → ADP [cytoplasm] + H+ [cytoplasm] + Phosphate [cytoplasm] + Pb [extracellular]
   Genes: AAA044O16_AnnotatedGenome.CDS.1996 or AAA044O16_AnnotatedGenome.CDS.1821

6. Putrescine-ABC transport (rxn05163), EC 3.6.3.31
   ATP [cytoplasm] + H2O [cytoplasm] + Putrescine [extracellular] → ADP [cytoplasm] + H+ [cytoplasm] + Phosphate [cytoplasm] + Putrescine [cytoplasm]
   Genes: AAA044O16_AnnotatedGenome.CDS.2402 and (AAA044O16_AnnotatedGenome.CDS.2178 or AAA044O16_AnnotatedGenome.CDS.2674) and AAA044O16_AnnotatedGenome.CDS.2403 and AAA044O16_AnnotatedGenome.CDS.2175 and AAA044O16_AnnotatedGenome.CDS.2176 and AAA044O16_AnnotatedGenome.CDS.2177 and AAA044O16_AnnotatedGenome.CDS.2404

Genes: AAA044O16_AnnotatedGenome.CDS.2402, AAA044O16_AnnotatedGenome.CDS.2178, AAA044O16_AnnotatedGenome.CDS.2674, AAA044O16_AnnotatedGenome.CDS.2403, AAA044O16_AnnotatedGenome.CDS.2175, AAA044O16_AnnotatedGenome.CDS.2176, AAA044O16_AnnotatedGenome.CDS.2177, AAA044O16_AnnotatedGenome.CDS.2404, AAA044O16_AnnotatedGenome.CDS.1996, AAA044O16_AnnotatedGenome.CDS.1821, AAA044O16_AnnotatedGenome.CDS.2516